Pyrimidine metabolism in Saccharomyces cerevisiae S288C
Subsystem of The Consensus Genome-Scale Metabolic Model of Yeast (hongzhonglu/digital_cell_course), a genome-scale metabolic model of Saccharomyces cerevisiae S288C. It holds 37 reactions and 30 genes.

- 2 ATP + bicarbonate + H2O + L-glutamine => 2 ADP + carbamoyl phosphate + 2 H+ + L-glutamate + phosphate in the cytoplasm. carbamoyl-phosphate synthase (glutamine-hydrolysing) (EC 2.1.3.2, 6.3.5.5), encoded by URA2 [YJL130C] and CPA2 [YJR109C] and CPA1 [YOR303W]. KEGG R00575; MetaNetX MNXR96485.
- carbamoyl phosphate + L-aspartate => H+ + N-carbamoyl-L-aspartate + phosphate in the cytoplasm. aspartate carbamoyltransferase (EC 2.1.3.2, 6.3.5.5), encoded by URA2 [YJL130C]. KEGG R01397; MetaNetX MNXR96080.
- (S)-dihydroorotate + H2O <=> H+ + N-carbamoyl-L-aspartate in the cytoplasm. dihydroorotase (EC 3.5.2.3), encoded by URA4 [YLR420W]. PMID 2897615. KEGG R01993; MetaNetX MNXR97428.
- dCMP + H+ + H2O <=> ammonium + dUMP in the cytoplasm. dCMP deaminase (EC 3.5.4.12), encoded by DCD1 [YHR144C]. KEGG R01663; MetaNetX MNXR97185.
- 5,10-methylenetetrahydrofolate + dUMP => dihydrofolic acid + dTMP in the cytoplasm. thymidylate synthase (EC 2.1.1.45), encoded by CDC21 [YOR074C]. KEGG R02101; MetaNetX MNXR104889.
- dTMP + H2O => phosphate + thymidine in the cytoplasm. 5'-nucleotidase (dTMP), encoded by YGK1 [YGL101W] or YBR242W. KEGG R01569; MetaNetX MNXR102035.
- ATP + thymidine => ADP + dTMP + H+ in the cytoplasm. thymidine kinase (ATP:thymidine), no gene assigned. KEGG R01567; MetaNetX MNXR104885.
- dUMP + H2O => 2'-deoxyuridine + phosphate in the cytoplasm. 5'-nucleotidase (dUMP), no gene assigned. KEGG R02102; MetaNetX MNXR102028.
- 2'-deoxyuridine + ATP => ADP + dUMP + H+ in the cytoplasm. deoxyuridine kinase (ATP:deoxyuridine), no gene assigned. KEGG R02099; MetaNetX MNXR97817.
- (S)-dihydroorotate + fumarate => orotate + succinate in the cytoplasm. dihydoorotic acid dehydrogenase (EC 1.3.98.1), encoded by URA1 [YKL216W]. PMID 1409592. KEGG R01867; MetaNetX MNXR97425.
- diphosphate + orotidine 5'-(dihydrogen phosphate) <=> orotate + PRPP in the cytoplasm. orotate phosphoribosyltransferase (EC 2.4.2.10), encoded by URA5 [YML106W] or URA10 [YMR271C]. KEGG R01870; MetaNetX MNXR102231.
- PRPP + uracil => diphosphate + UMP in the cytoplasm. uracil phosphoribosyltransferase (EC 2.4.2.9), encoded by FUR1 [YHR128W]. KEGG R00966; MetaNetX MNXR105142.
- ATP + UMP => ADP + UDP in the cytoplasm. UMP kinase (EC 2.7.4.14), encoded by URA6 [YKL024C]. KEGG R00158; MetaNetX MNXR105118.
- H2O + UDP => H+ + phosphate + UMP in the Golgi. nucleoside diphosphatase (EC 3.6.1.42), encoded by GDA1 [YEL042W]. KEGG R00155; MetaNetX MNXR101931.
- ATP + UDP => ADP + UTP in the cytoplasm. nucleoside-diphosphate kinase (ATP:UDP) (EC 2.7.4.6), encoded by YNK1 [YKL067W]. KEGG R00156; MetaNetX MNXR101935.
- ATP + H2O + L-glutamine + UTP => ADP + CTP + 2 H+ + L-glutamate + phosphate in the cytoplasm. CTP synthase (glutamine) (EC 6.3.4.2), encoded by URA7 [YBL039C] or URA8 [YJR103W]. KEGG R00573; MetaNetX MNXR96945.
- CTP + H+ + TRX1 => dCTP + H2O + TRX1 disulphide in the cytoplasm. ribonucleoside-triphosphate reductase (CTP), encoded by TRX2 [YGR209C]. KEGG R02022; MetaNetX MNXR104076. alternative MetaNetX ID MNXR137378 (PR #220) | model.S(601,742) curated (PR #222)
- ammonium + ATP + UTP => ADP + CTP + 2 H+ + phosphate in the cytoplasm. CTP synthase (NH3) (EC 6.3.4.2), encoded by URA7 [YBL039C] or URA8 [YJR103W]. KEGG R00571; MetaNetX MNXR96944.
- H+ + UTP + TRX1 => dUTP + H2O + TRX1 disulphide in the cytoplasm. ribonucleoside-triphosphate reductase (UTP), encoded by TRX2 [YGR209C]. KEGG R02023; MetaNetX MNXR104079. alternative MetaNetX ID MNXR137379 (PR #220) | model.S(601,744) curated (PR #222)
- dUTP + H2O => diphosphate + dUMP + H+ in the cytoplasm. dUTP diphosphatase (EC 3.6.1.23), encoded by HAM1 [YJR069C] or DUT1 [YBR252W]. KEGG R02100; MetaNetX MNXR97822.
- H+ + orotidine 5'-(dihydrogen phosphate) => CO2 + UMP in the cytoplasm. orotidine-5'-phosphate decarboxylase (EC 4.1.1.23), encoded by URA3 [YEL021W]. KEGG R00965; MetaNetX MNXR102190.
- CDP + H+ + TRX1 => dCDP + H2O + TRX1 disulphide in the nucleus. ribonucleotide reductase (EC 1.17.4.1), encoded by RNR1 [YER070W] or RNR4 [YGR180C] or RNR3 [YIL066C] or RNR2 [YJL026W]. KEGG R02024; MetaNetX MNXR104064. alternative MetaNetX ID MNXR137339 (PR #220) | model.S(607,748) curated (PR #222)
- dCMP + H2O => deoxycytidine + phosphate in the cytoplasm. 5'-nucleotidase (dCMP), encoded by YGK1 [YGL101W] or YBR242W. KEGG R01664; MetaNetX MNXR102033.
- CMP + H2O => cytosine + ribose-5-phosphate in the cytoplasm. CMP nucleosidase, no gene assigned. MetaNetX MNXR96804.
- cytosine + H+ + H2O => ammonium + uracil in the cytoplasm. cytosine deaminase (EC 3.5.4.1), encoded by FCY1 [YPR062W]. KEGG R00974; MetaNetX MNXR96927.
- ribose-5-phosphate + uracil <=> H2O + pseudouridine 5'-phosphate in the cytoplasm. yUMP synthetase (EC 5.4.99.-, 5.4.99.25, 5.4.99.44, 5.4.99.45), encoded by DEG1 [YFL001W] or PUS2 [YGL063W] or PUS4 [YNL292W] or PUS1 [YPL212C].
- phosphate + uridine <=> alpha-D-ribose 1-phosphate(2-) + uracil in the cytoplasm. pyrimidine-nucleoside phosphorylase (uracil), no gene assigned. KEGG R01876; MetaNetX MNXR103377.
- ATP + CMP => ADP + CDP in the cytoplasm. cytidylate kinase (CMP), encoded by URA6 [YKL024C]. KEGG R00512; MetaNetX MNXR97047.
- ATP + CDP => ADP + CTP in the cytoplasm. nucleoside diphosphate kinase (EC 2.7.4.6), encoded by YNK1 [YKL067W]. KEGG R00570; MetaNetX MNXR101936.
- CDP + H+ + TRX1 => dCDP + H2O + TRX1 disulphide in the cytoplasm. ribonucleotide reductase (EC 1.17.4.1), encoded by RNR1 [YER070W] or RNR4 [YGR180C] or RNR3 [YIL066C] or RNR2 [YJL026W]. KEGG R02024; MetaNetX MNXR104064. alternative MetaNetX ID MNXR137339 (PR #220) | model.S(601,747) curated (PR #222)
- ATP + dCMP <=> ADP + dCDP in the cytoplasm. cytidylate kinase (dCMP), encoded by URA6 [YKL024C]. KEGG R01665; MetaNetX MNXR97053.
- H2O + uridine 2'-phosphate => phosphate + uridine in the cytoplasm. alkaline phosphatase (EC 3.1.3.-), no gene assigned. MetaNetX MNXR118730. added after the Biolog update (PR #149); rhea:37355;uridine 2'-phosphate_P Source
- H2O + 3'-UMP => phosphate + uridine in the cytoplasm. Uridine 3'-monophosphate phosphohydrolase (EC 3.1.3.6), no gene assigned. KEGG R01877; MetaNetX MNXR94932. added after the Biolog update (PR #149); rhea:27890;3'-UMP_P Source
- H2O + cytidine 2'-phosphate => cytidine + phosphate in the cytoplasm. alkaline phosphatase (EC 3.1.3.-), no gene assigned. MetaNetX MNXR118731. added after the Biolog update (PR #149); rhea:37351;cytidine 2'-phosphate_P Source
- H2O + thymidine 3'-monophosphate => phosphate + thymidine in the cytoplasm. deoxynucleotide 3'-phosphatase (EC 3.1.3.34), no gene assigned. MetaNetX MNXR118741. added after the Biolog update (PR #149); rhea:37247;thymidine 3'-monophosphate_P Source
- H2O + thymidine 5'-monophosphate => phosphate + thymidine in the cytoplasm. nucleotide-specific phosphatase (thymidine 5'-monophosphate), no gene assigned. added after the Biolog update (PR #149); thymidine 5'-monophosphate_P Source
- H+ + H2O + 5-methylcytosine => ammonium + thymine in the cytoplasm. 5-methylcytosine deaminase (EC 3.5.4.1), encoded by FCY1 [YPR062W]. Rhea 30759; KEGG R01411; MetaNetX MNXR101425. New rxns from databases curation (PR #304)